Geraniol degradation in Campylobacter jejuni subsp jejuni NCTC 11168 BN148
Subsystem of AGORA2 Campylobacter jejuni subsp jejuni NCTC 11168 BN148, a genome-scale metabolic model of Campylobacter jejuni subsp jejuni NCTC 11168 BN148, version 2.01. It holds 3 reactions and 4 genes.

1. geranoyl-CoA:carbon-dioxide ligase (ADP-forming) (GNLCOSL)
   ATP + cis-Geranyl-CoA + Bicarbonate <=> ADP + proton + Isohexenyl-glutaconyl-CoA + hydrogenphosphate  (cytosol)
   Genes: BN148_RS08315

2. geranial:NAD+ oxidoreductase (GRNLOR)
   Water + Nicotinamide adenine dinucleotide + trans-Citral <=> Geranic acid + 2 proton + Nicotinamide adenine dinucleotide - reduced  (cytosol)
   Genes: WP_002852931.1 or BN148_RS05095

3. 3-hydroxy-5-methylhex-4-enoyl-CoA:NAD+ oxidoreductase (HMHOR)
   3-Hydroxy-5-methylhex-4-enoyl-CoA + Nicotinamide adenine dinucleotide <=> 5-Methyl-3-oxo-4-hexenoyl-CoA + proton + Nicotinamide adenine dinucleotide - reduced  (cytosol)
   Genes: WP_002858316.1